Drug metabolism in Bacillus atrophaeus UCMB 5137
Subsystem of AGORA2 Bacillus atrophaeus UCMB 5137, a genome-scale metabolic model of Bacillus atrophaeus UCMB 5137, version 2.01. It holds 7 reactions and 14 genes.

reaction | equation | compartment | EC | gene rule | PMID
AC5ASAc: 5-aminosalicylic acid acetylation | 5-Aminosalicylic Acid (Mesalamine) + Acetyl-CoA -> N-Acetyl-5-Aminosalicylic Acid + CoA | cytosol | - | 1239783.3.3572_48.peg or 1239783.3.7334_48.peg | -
ALKP_R788e: Glycerone Phosphate Phosphohydrolase (Fostamatinib) | O2 [extracellular space] + R788 (Fostamatinib) [extracellular space] -> CO2 [extracellular space] + H+ [cytosol] + phosphate [cytosol] + R406 [extracellular space] | several | - | 1239783.3.433.peg or 1239783.3.4591.peg or 1239783.3.8317.peg or 1239783.3.906.peg | -
CAP_NR: Chloramphenicol Microbiota nitroreduction | Chloramphenicol + H+ + NADPH <-> H2O + NADP+ + Nitrosochloramphenicol | cytosol | - | 1239783.3.2082.peg or 1239783.3.4415.peg or 1239783.3.562.peg or 1239783.3.5844.peg or 1239783.3.730.peg or 1239783.3.8446.peg | -
CZP_NR: Clonazepam Microbiota nitroreduction | Clonazepam + 3 H+ + 3 NADPH <-> 7-Aminoclonazepam + 2 H2O + 3 NADP+ | cytosol | - | 1239783.3.2082.peg or 1239783.3.4415.peg or 1239783.3.562.peg or 1239783.3.5844.peg or 1239783.3.730.peg or 1239783.3.8446.peg | -
DFDCYTDD: Cytidine Deaminase (Gemcitabine) | Gemcitabine + H2O + H+ -> 2,2-Difluorodeoxyuridine + Ammonium | cytosol | - | 1239783.3.2513.peg or 1239783.3.6275.peg | -
ISNZDAc: 5-aminosalicylic acid acetylation | Acetyl-CoA + Isoniazid <-> N-Acetylisoniazid + CoA | cytosol | - | 1239783.3.3572_48.peg or 1239783.3.7334_48.peg | -
NZP_NR: Nitrazepam Microbiota nitroreduction | 3 H+ + 3 NADPH + Nitrazepam, Benzalin, Neozepam <-> 7-Amino Nitrozepam + 2 H2O + 3 NADP+ | cytosol | - | 1239783.3.2082.peg or 1239783.3.4415.peg or 1239783.3.562.peg or 1239783.3.5844.peg or 1239783.3.730.peg or 1239783.3.8446.peg | -

Genes: 1239783.3.3572_48.peg, 1239783.3.7334_48.peg, 1239783.3.433.peg, 1239783.3.4591.peg, 1239783.3.8317.peg, 1239783.3.906.peg, 1239783.3.2082.peg, 1239783.3.4415.peg, 1239783.3.562.peg, 1239783.3.5844.peg, 1239783.3.730.peg, 1239783.3.8446.peg, 1239783.3.2513.peg, 1239783.3.6275.peg